Organism: Homo sapiens
Category: Metabolic

Description:
A triglyceride (TG, triacylglycerol, TAG, or triacylglyceride) is an ester derived from glycerol and three fatty acids. Triglycerides are the main constituents of body fat in humans and other animals, as well as vegetable fat. They are also present in the blood to enable the bidirectional transference of adipose fat and blood glucose from the liver, and are a major component of human skin oils. (Wikipedia) De novo biosynthesis of triglycerides is also known as the phosphatidic acid pathway, and it is mainly associated with the liver and adipose tissue. All membrane-localized enzymes are coloured dark green in the image. First, dihydroxyacetone phosphate (or glycerone phosphate) from glycolysis is used by the cytosolic enzyme glycerol-3-phosphate dehydrogenase [NAD(+)] to synthesize sn-glycerol 3-phosphate. Second, the mitochondrial outer membrane enzyme glycerol-3-phosphate acyltransferase esterifies an acyl-group to the sn-1 position of sn-glycerol 3-phosphate to form 1-acyl-sn-glycerol 3-phosphate (lysophosphatidic acid or LPA). The next three steps are localized to the endoplasmic reticulum membrane. The enzyme 1-acyl-sn-glycerol-3-phosphate acyltransferase converts LPA into phosphatidic acid (1,2-diacyl-sn-glycerol 3-phosphate) by esterifying an acyl-group to the sn-2 position of the glycerol backbone. Next, magnesium-dependent phosphatidate phosphatase catalyzes the conversion of phosphatidic acid into diacylglycerol. Last, the enzyme diacylglycerol O-acyltransferase synthesizes triacylglycerol from diacylglycerol and a fatty acyl-CoA.

Reactions and transport:
1. NADH + Dihydroxyacetone phosphate + Hydrogen Ion => NAD + Glycerol 3-phosphate; enzyme: Glycerol-3-phosphate dehydrogenase [NAD(+)], cytoplasmic (GPD1)
2. Meadoyl-CoA + Glycerol 3-phosphate => Coenzyme A + LPA(20:3(5Z,8Z,11Z)/0:0); enzyme: Glycerol-3-phosphate acyltransferase 1, mitochondrial (GPAM)
3. Meadoyl-CoA + LPA(20:3(5Z,8Z,11Z)/0:0) => Coenzyme A + PA(20:3(5Z,8Z,11Z)/20:3(5Z,8Z,11Z)); enzyme: 1-acyl-sn-glycerol-3-phosphate acyltransferase alpha (AGPAT1)
4. Water + PA(20:3(5Z,8Z,11Z)/20:3(5Z,8Z,11Z)) => DG(20:3(5Z,8Z,11Z)/20:3(5Z,8Z,11Z)/0:0) + Phosphate; enzyme: Phosphatidate phosphatase LPIN1 (LPIN1)
5. DG(20:3(5Z,8Z,11Z)/20:3(5Z,8Z,11Z)/0:0) + Docosadienoyl-CoA => Coenzyme A + TG(20:3(5Z,8Z,11Z)/20:3(5Z,8Z,11Z)/22:2(13Z,16Z)); enzyme: Diacylglycerol O-acyltransferase 1 (DGAT1)

Linked pathways:
Glycolysis via Dihydroxyacetone phosphate

Proteins:
Glycerol-3-phosphate acyltransferase 1, mitochondrial (GPAM, Q9HCL2); Glycerol-3-phosphate dehydrogenase [NAD(+)], cytoplasmic (GPD1, P21695); 1-acyl-sn-glycerol-3-phosphate acyltransferase alpha (AGPAT1, Q99943); Diacylglycerol O-acyltransferase 1 (DGAT1, O75907); Phosphatidate phosphatase LPIN1 (LPIN1, Q14693)

Metabolites:
Coenzyme A; DG(20:3(5Z,8Z,11Z)/20:3(5Z,8Z,11Z)/0:0); Dihydroxyacetone phosphate; Docosadienoyl-CoA; Glycerol 3-phosphate; Hydrogen Ion; LPA(20:3(5Z,8Z,11Z)/0:0); Meadoyl-CoA; NAD; NADH; PA(20:3(5Z,8Z,11Z)/20:3(5Z,8Z,11Z)); Phosphate; TG(20:3(5Z,8Z,11Z)/20:3(5Z,8Z,11Z)/22:2(13Z,16Z)); Water

References:
PMID 18238778, PMID 21873652, PMID 16214399, PMID 8944226, PMID 24549054, PMID 7772607, PMID 14702039, PMID 17974005

Pathway: De Novo Triacylglycerol Biosynthesis TG(20:3(5Z,8Z,11Z)/20:3(5Z,8Z,11Z)/22:2(13Z,16Z)) (SMP0023180, PW024055)